phaeogem Thalassiosira pseudonana: very long chain fatty acid biosynthesis II
Organism: Thalassiosira pseudonana
12 reactions and 9 genes.

reaction | equation | compartment | EC | gene rule | PMID
RXN-13294: 3-oxo-arachidoyl-CoA synthase | malonyl-CoA + stearoyl-CoA + H+ → 3-oxoicosanoyl-CoA + CO2 + CoA | cytosol | - | (THAPSDRAFT_3741) or (THAPSDRAFT_728) or (THAPSDRAFT_22362) or (THAPSDRAFT_263707) or (THAPS_23386) or (THAPSDRAFT_93) or (THAPSDRAFT_93 and THAPSDRAFT_3741) | -
RXN-13302: (3R)-3-hydroxyacyl-CoA hydro-lyase | (3R)-3-hydroxy-arachidoyl-CoA → trans-arachido-2-enoyl-CoA + H2O | cytosol | - | THAPS_6781 | -
RXN-13306: trans-arachidon-2-enoyl-CoA reductase | trans-arachido-2-enoyl-CoA + NADPH + H+ → arachidoyl-CoA + NADP+ | cytosol | - | (THAPSDRAFT_9867) or (THAPSDRAFT_33911) | -
RXN-13295: 3-oxo-behenoyl-CoA synthase | malonyl-CoA + arachidoyl-CoA + H+ → 3-oxobehenoyl-CoA + CO2 + CoA | cytosol | - | (THAPSDRAFT_728) or (THAPSDRAFT_3741) or (THAPS_23386) or (THAPSDRAFT_263707) or (THAPSDRAFT_93) or (THAPSDRAFT_22362) or (THAPSDRAFT_93 and THAPSDRAFT_3741) | -
RXN-13303: (3R)-3-hydroxyacyl-CoA hydro-lyase | (3R)-3-hydroxybehenoyl-CoA → trans-docos-2-enoyl-CoA + H2O | cytosol | - | THAPS_6781 | -
RXN-13307: trans-docosan-2-enoyl-CoA reductase | trans-docos-2-enoyl-CoA + NADPH + H+ → docosanoyl-CoA + NADP+ | cytosol | - | (THAPSDRAFT_33911) or (THAPSDRAFT_9867) | -
RXN-13297: 3-oxo-lignoceronyl-CoA synthase | malonyl-CoA + docosanoyl-CoA + H+ → 3-oxolignoceroyl-CoA + CO2 + CoA | cytosol | - | (THAPSDRAFT_728) or (THAPSDRAFT_3741) or (THAPS_23386) or (THAPSDRAFT_263707) or (THAPSDRAFT_93) or (THAPSDRAFT_22362) or (THAPSDRAFT_93 and THAPSDRAFT_3741) | -
RXN-13304: (3R)-3-hydroxyacyl-CoA hydro-lyase | (3R)-3-hydroxylignoceroyl-CoA → H2O + trans-lignocer-2-enoyl-CoA | cytosol | - | THAPS_6781 | -
RXN-13308: trans-lignocero-2-enoyl-CoA reductase | trans-lignocer-2-enoyl-CoA + NADPH + H+ → lignoceroyl-CoA + NADP+ | cytosol | - | (THAPSDRAFT_9867) or (THAPSDRAFT_33911) | -
RXN-13296: 3-oxo-cerotoyl-CoA synthase | malonyl-CoA + lignoceroyl-CoA + H+ → 3-oxocerotoyl-CoA + CO2 + CoA | cytosol | - | (THAPSDRAFT_263707) or (THAPSDRAFT_93) or (THAPSDRAFT_3741) or (THAPSDRAFT_728) or (THAPS_23386) or (THAPSDRAFT_22362) or (THAPSDRAFT_93 and THAPSDRAFT_3741) | -
RXN-13305: (3R)-3-hydroxyacyl-CoA hydro-lyase | (3R)-3-hydroxycerotoyl-CoA → trans-cerot-2-enoyl-CoA + H2O | cytosol | - | THAPS_6781 | -
RXN-13309: trans-cerot-2-enoyl-CoA reductase | trans-cerot-2-enoyl-CoA + NADPH + H+ → cerotoyl-CoA + NADP+ | cytosol | - | (THAPSDRAFT_33911) or (THAPSDRAFT_9867) | -

Genes: THAPSDRAFT_3741, THAPSDRAFT_728, THAPSDRAFT_22362, THAPSDRAFT_263707, THAPS_23386, THAPSDRAFT_93, THAPS_6781, THAPSDRAFT_9867, THAPSDRAFT_33911